# Fluorobenzoate degradation - Salmonella enterica subsp. enterica serovar 4,[5],12:i:- 08-1736
KEGG pathway seen00364
Organism: Salmonella enterica subsp. enterica serovar 4,[5],12:i:- 08-1736 (Prokaryotes > Bacteria > Enterobacteria > Salmonella)
The steps and any description are KEGG's general ones. This genome's genes are matched to them by orthology.
Class: Metabolism > Xenobiotics biodegradation and metabolism

Reactions
* 5-Fluoromuconolactone => 2-Maleylacetate. 5-Fluoromuconolactone + H2O <=> 2-Maleylacetate + Hydrofluoric acid (R08120, EC 3.1.1.45). Catalysed by carboxymethylenebutenolidase: SE451236_01060.
* 4-Fluoromuconolactone => 2-Maleylacetate. 4-Fluoromuconolactone + H2O <=> 2-Maleylacetate + Hydrofluoric acid (R08121, EC 3.1.1.45). Catalysed by carboxymethylenebutenolidase: SE451236_01060.
